Citrate cycle (TCA cycle) in Saccharomyces cerevisiae S288C
Subsystem of Model Exported from COBRA Toolbox (hongzhonglu/yeast_GEM_multi_omics_analysis), a genome-scale metabolic model of Saccharomyces cerevisiae S288C. It holds 17 reactions and 21 genes.

1. citrate to cis-aconitate(3-), cytoplasmic (r_0303)
   citrate <-> cis-aconitate + H2O  (cytoplasm)
   Genes: ACO1

2. cis-aconitate(3-) to isocitrate (r_2305)
   cis-aconitate + H2O <-> isocitrate  (cytoplasm)
   Genes: ACO1

3. isocitrate dehydrogenase (NADP) (r_0659)
   isocitrate + NADP(+) <-> 2-oxoglutarate + carbon dioxide + NADPH  (cytoplasm)
   Genes: IDP2

4. fumarase, cytoplasmic (r_0452)
   fumarate + H2O <-> (S)-malate  (cytoplasm)
   Genes: FUM1

5. malate dehydrogenase, cytoplasmic (r_0714)
   (S)-malate + NAD <-> H+ + NADH + oxaloacetate  (cytoplasm)
   Genes: MDH2

6. malate dehydrogenase, peroxisomal (r_0715)
   (S)-malate + NAD <-> H+ + NADH + oxaloacetate  (cytoplasm)
   Genes: MDH3

7. citrate synthase, peroxisomal (r_0301)
   acetyl-CoA + H2O + oxaloacetate -> citrate + coenzyme A + H+  (cytoplasm)
   Genes: CIT2

8. succinate-CoA ligase (ADP-forming) (r_1022)
   ADP + phosphate + succinyl-CoA -> ATP + coenzyme A + succinate  (cytoplasm)
   Genes: LSC2 and LSC1

9. fumarate reductase (r_0454)
   FADH2 + fumarate <-> FAD + H+ + succinate  (cytoplasm)
   Genes: FRD1
   Note: model.S(606,350) curated (PR #222)

10. succinate dehydrogenase (ubiquinone-6) (r_1021)
   succinate + ubiquinone-6 <-> fumarate + ubiquinol-6  (cytoplasm)
   Genes: (SDH4 and SDH9 and SDH3 and SDH2) or (SDH4 and SDH3 and SDH1 and SDH2) or (SHH4 and SDH9 and SDH3 and SDH2)

11. fumarase (r_0451)
   fumarate + H2O <-> (S)-malate  (cytoplasm)
   Genes: FUM1

12. malate dehydrogenase (r_0713)
   (S)-malate + NAD <-> H+ + NADH + oxaloacetate  (cytoplasm)
   Genes: MDH1

13. citrate synthase (r_0300)
   acetyl-CoA + H2O + oxaloacetate -> citrate + coenzyme A + H+  (cytoplasm)
   Genes: CIT1 or CIT3

14. citrate to cis-aconitate(3-) (r_0302)
   citrate <-> cis-aconitate + H2O  (cytoplasm)
   Genes: ACO1

15. cis-aconitate(3-) to isocitrate (r_0280)
   cis-aconitate + H2O <-> isocitrate  (cytoplasm)
   Genes: ACO1

16. isocitrate dehydrogenase (NAD+) (r_0658)
   isocitrate + NAD -> 2-oxoglutarate + carbon dioxide + NADH  (cytoplasm)
   Genes: IDH1 and IDH2

17. isocitrate dehydrogenase (r_2131)
   isocitrate + NADP(+) -> 2-oxoglutarate + carbon dioxide + NADPH  (cytoplasm)
   Genes: IDP1